Sulfur metabolism in Chlamydia trachomatis E/Bour
Subsystem of Path2Models BMID000000142388, a genome-scale metabolic model of Chlamydia trachomatis E/Bour. It holds 5 reactions and 2 genes.
The model assigns no subsystems; reactions are grouped by the KEGG pathway of their KEGG reaction, so a group may be only a fragment of its pathway. Arrows are two-way because the pipeline did not curate directions.

reaction | equation | compartment | EC | gene rule | PMID
3'-Phospho-5'-adenylyl sulfate 3'-phosphohydrolase | H2O + 3'-phosphoadenosine-5'-phosphosulfate <=> adenosine 5'-phosphosulfate + phosphate | intracellular | 3.1.3.7 | BOUR_00831 | -
ATP:adenylylsulfate 3'-phosphotransferase | H(+) + 3'-phosphoadenosine-5'-phosphosulfate + ADP <=> adenosine 5'-phosphosulfate + ATP | intracellular | 2.7.1.25 | BOUR_00831 | -
hydrogen-sulfide:NADP+ oxidoreductase | 3 H2O + 3 NADP(+) + hydrogen sulfide <=> 3 H(+) + 3 NADPH + HSO(3)(-) | intracellular | 1.8.1.2, 1.8.2.2 | BOUR_00464 | -
Hydrogen-sulfide:ferredoxin oxidoreductase | 8 H(+) + 3 reduced ferredoxin + HSO(3)(-) <=> 3 oxidized ferredoxin + 3 H2O + hydrogen sulfide | intracellular | 1.8.7.1 | BOUR_00464 | -
hydrogen-sulfide:acceptor oxidoreductase | 3 H2O + hydrogen sulfide + an oxidized electron acceptor <=> 6 H(+) + AH2 + HSO(3)(-) | intracellular | 1.8.99.1 | BOUR_00464 | -

Genes: BOUR_00831, BOUR_00464